filtered-Reactions.tbl (DriesClose/Validation-PaRMMoSaHN): L-valine degradation II
Organism: an organism or community that the file does not name
20 reactions and 6 genes.

1. Ethanol:NAD+ oxidoreductase, EC 1.1.1.1
   NAD + Ethanol <=> H+ + NADH + Acetaldehyde  (cytosol)
   Genes: EGBHEG_22150 or EGBHEG_23635

2. Glycerol:NAD+ oxidoreductase, EC 1.1.1.1
   NAD + Glycerol <=> H+ + NADH + D-Glyceraldehyde  (cytosol)
   Genes: EGBHEG_13255 or EGBHEG_22150 or EGBHEG_23635

3. L-Leucine:2-oxoglutarate aminotransferase, EC 2.6.1.42
   2-Oxoglutarate + L-Leucine <=> L-Glutamate + 4MOP  (cytosol)
   Genes: EGBHEG_18735

4. L-Valine:2-oxoglutarate aminotransferase, EC 2.6.1.42
   2-Oxoglutarate + L-Valine <=> L-Glutamate + 3-Methyl-2-oxobutanoate  (cytosol)
   Genes: EGBHEG_18735

5. L-Isoleucine:2-oxoglutarate aminotransferase, EC 2.6.1.42
   2-Oxoglutarate + L-Isoleucine <=> L-Glutamate + 3MOP  (cytosol)
   Genes: EGBHEG_18735

6. Retinol:NAD+ oxidoreductase, EC 1.1.1.1
   NAD + Retinol <=> H+ + NADH + Retinal  (cytosol)
   Genes: EGBHEG_22150 or EGBHEG_23635

7. Propane-1,3-diol:NAD+ 1-oxidoreductase, EC 1.1.1.1
   H+ + NADH + Propanal <=> NAD + Optal  (cytosol)
   Genes: EGBHEG_00960 or EGBHEG_12345 or EGBHEG_22150 or EGBHEG_23635

8. Phenylethylalcohol:NAD+ oxidoreductase, EC 1.1.1.1
   NAD + 2-phenylethanol <=> H+ + NADH + alpha-Tolualdehyde  (cytosol)
   Genes: EGBHEG_22150 or EGBHEG_23635

9. 4-Hydroxyphenylethanol:NAD+ oxidoreductase, EC 1.1.1.1
   NAD + Tyrosol <=> H+ + NADH + 4-Hydroxyphenylacetaldehyde  (cytosol)
   Genes: EGBHEG_22150 or EGBHEG_23635

10. rxn03282, EC 1.1.1.1
   NAD + 5beta-Cholestane-3alpha,7alpha,26-triol <=> H+ + NADH + 3alpha,7alpha-Dihydroxy-5beta-cholestan-26-al  (cytosol)
   Genes: EGBHEG_22150 or EGBHEG_23635

11. 3,4-Dihydroxyphenylethyleneglycol:NAD+ oxidoreductase, EC 1.1.1.1
   NAD + 3,4-Dihydroxyphenylethyleneglycol <=> H+ + NADH + 3,4-Dihydroxymandelaldehyde  (cytosol)
   Genes: EGBHEG_22150 or EGBHEG_23635

12. 3-Methylbutanol:NAD(P) oxidoreductase, EC 1.1.1.1
   NAD + Isoamyl alcohol <=> H+ + NADH + 3-Methylbutanal  (cytosol)
   Genes: EGBHEG_22150 or EGBHEG_23635

13. 1-hydroxymethylnaphthalene:NAD+ oxidoreductase, EC 1.1.1.1
   NAD + 1-Naphthalenemethanol <=> H+ + NADH + 1-Naphthaldehyde  (cytosol)
   Genes: EGBHEG_22150 or EGBHEG_23635

14. (2-naphthyl)methanol:NAD+ oxidoreductase, EC 1.1.1.1
   NAD + (2-Naphthyl)methanol <=> H+ + NADH + 2-Naphthaldehyde  (cytosol)
   Genes: EGBHEG_22150 or EGBHEG_23635

15. Trichloroethanol:NAD+ oxidoreductase, EC 1.1.1.1
   H+ + NADH + Chloral hydrate => H2O + NAD + Trichloroethanol  (cytosol)
   Genes: EGBHEG_22150 or EGBHEG_23635

16. alcophosphamide:NAD+ oxidoreductase, EC 1.1.1.1
   H+ + NADH + Aldophosphamide <=> NAD + Alcophosphamide  (cytosol)
   Genes: EGBHEG_22150 or EGBHEG_23635

17. 2-phenyl-1,3-propanediol monocarbamate:NAD+ oxidoreductase, EC 1.1.1.1
   NAD + 2-Phenyl-1,3-propanediol monocarbamate <=> H+ + NADH + 3-Carbamoyl-2-phenylpropionaldehyde  (cytosol)
   Genes: EGBHEG_22150 or EGBHEG_23635

18. 4-hydroxy-5-phenyltetrahydro-1,3-oxazin-2-one:NAD+ oxidoreductase, EC 1.1.1.1
   NAD + 4-Hydroxy-5-phenyltetrahydro-1,3-oxazin-2-one <=> H+ + NADH + 5-Phenyl-1,3-oxazinane-2,4-dione  (cytosol)
   Genes: EGBHEG_22150 or EGBHEG_23635

19. trans-3-Chloro-2-propene-1-ol:NAD+ oxidoreductase, EC 1.1.1.1
   NAD + trans-3-Chloro-2-propene-1-ol <=> H+ + NADH + 3-Chloroallyl aldehyde  (cytosol)
   Genes: EGBHEG_22150 or EGBHEG_23635

20. cis-3-Chloro-2-propene-1-ol:NAD+ oxidoreductase, EC 1.1.1.1
   NAD + cis-3-Chloro-2-propene-1-ol <=> H+ + NADH + cis-3-Chloroallyl aldehyde  (cytosol)
   Genes: EGBHEG_22150 or EGBHEG_23635